One subsystem of KBase model GCF_000008985.1, a genome-scale metabolic model of Francisella tularensis subsp. tularensis SCHU S4: 3 reactions and 2 genes.
The model file names no subsystems; reactions are grouped by the subsystem or pathway that their identifiers have in BiGG, VMH, KEGG or MetaCyc, so a group may be only a fragment of its pathway.

- ATP + Propionate <-> ADP + Propionyl phosphate in the cytosol. ATP:propanoate phosphotransferase (EC 2.7.2.1, 2.7.2.15), encoded by FTT_1753. KEGG R01353.
- Phosphate + Propionyl-CoA <-> CoA + Propionyl phosphate in the cytosol. propanoyl-CoA:phosphate propanoyltransferase (EC 2.3.1.-, 2.3.1.222, 2.3.1.8), encoded by FTT_1754. KEGG R00921.
- CoA + 2-Oxobutyrate -> Formate + Propionyl-CoA in the cytosol. propanoyl-CoA:formate C-propanoyltransferase (EC 2.3.1.-, 2.3.1.54), no gene assigned. KEGG R06987.

Subsystem: Propanoate metabolism